One subsystem of Pseudomonas_aeruginosa_M37351_SEED_model (liaochen1988/Source_code_for_Pseudomonas_Metabolomics_Paper), a genome-scale metabolic model of Pseudomonas aeruginosa: 11 reactions and 18 genes.
The model file names no subsystems; reactions are grouped by the subsystem or pathway that their identifiers have in BiGG, VMH, KEGG or MetaCyc, so a group may be only a fragment of its pathway.

1. Nicotinamide amidohydrolase, EC 3.5.1.19, 3.5.1.4
   H2O + Nicotinamide => NH3 + Niacin  (cytosol_0)
   Genes: fig|287.6623.peg.5880

2. Nicotinate D ribonucleotide diphosphate phosphoribosyltransferase, EC 2.4.2.11
   PPi + Nicotinate ribonucleotide <=> PRPP + Niacin  (cytosol_0)
   Genes: fig|287.6623.peg.1477 or fig|287.6623.peg.5881

3. Nicotinate nucleotide pyrophosphate phosphoribosyltransferase carboxylating, EC 2.4.2.19
   H+ + PRPP + Quinolinate => CO2 + PPi + Nicotinate ribonucleotide  (cytosol_0)
   Genes: fig|287.6623.peg.1325 or fig|287.6623.peg.6279

4. ATP:nicotinamide-nucleotide adenylyltransferase, EC 2.7.7.1, 2.7.7.18
   ATP + Nicotinate ribonucleotide <=> PPi + Deamido-NAD  (cytosol_0)
   Genes: (fig|287.6623.peg.5879 or fig|287.6623.peg.5528) or (fig|287.6623.peg.5008 or fig|287.6623.peg.3342 or fig|287.6623.peg.6439) or (fig|287.6623.peg.5528 or fig|287.6623.peg.5879)

5. deamido NAD ammonia ligase AMP forming, EC 6.3.1.5, 6.3.5.1
   ATP + NH3 + Deamido-NAD => NAD + PPi + AMP + 2 H+  (cytosol_0)
   Genes: fig|287.6623.peg.5882

6. NADPH:NAD+ oxidoreductase (B-specific), EC 1.6.1.1, 1.6.1.2, 1.6.1.3
   NAD + NADPH <=> NADH + NADP  (cytosol_0)
   Genes: fig|287.6623.peg.4410 or fig|287.6623.peg.264

7. ATP:N-ribosylnicotinamide 5'-phosphotransferase, EC 2.7.1.22
   ATP + N-Ribosylnicotinamide <=> ADP + H+ + Nicotinamide ribonucleotide  (cytosol_0)
   Genes: fig|287.6623.peg.3062 or fig|287.6623.peg.1146

8. ATP:nicotinamide-nucleotide adenylyltransferase, EC 2.7.7.1, 2.7.7.18
   ATP + Nicotinamide ribonucleotide <=> NAD + PPi  (cytosol_0)
   Genes: (fig|287.6623.peg.5008 or fig|287.6623.peg.3342 or fig|287.6623.peg.6439) or (fig|287.6623.peg.5528 or fig|287.6623.peg.5879)

9. ATP:NAD+ 2'-phosphotransferase, EC 2.7.1.23
   ATP + NAD <=> NADP + ADP + H+  (cytosol_0)
   Genes: fig|287.6623.peg.4510

10. L aspartate oxygen oxidoreductase, EC 1.4.3.16
   O2 + L-Aspartate => H2O2 + H+ + Iminoaspartate  (cytosol_0)
   Genes: fig|287.6623.peg.1685

11. glycerone phosphate iminosuccinate alkyltransferase cyclizing, EC 2.5.1.72
   Glycerone-phosphate + Iminoaspartate => 2 H2O + Phosphate + Quinolinate  (cytosol_0)
   Genes: fig|287.6623.peg.1948

Genes: fig|287.6623.peg.1948, fig|287.6623.peg.1325, fig|287.6623.peg.6279, fig|287.6623.peg.5880, fig|287.6623.peg.5879, fig|287.6623.peg.5528, fig|287.6623.peg.5008, fig|287.6623.peg.3342, fig|287.6623.peg.6439, fig|287.6623.peg.4410, fig|287.6623.peg.264, fig|287.6623.peg.1477, fig|287.6623.peg.5881, fig|287.6623.peg.3062, fig|287.6623.peg.1146, fig|287.6623.peg.4510, fig|287.6623.peg.1685, fig|287.6623.peg.5882

Subsystem: Nicotinate and nicotinamide metabolism